Cardiolipin Biosynthesis CL(12:0/14:1(9Z)/15:0/29:0) (PW006620)

Organism: Saccharomyces cerevisiae S288C
Source: YMDB

Proteins:
Probable 1-acyl-sn-glycerol-3-phosphate acyltransferase (SLC1, YDL052C, P33333); Glycerol-3-phosphate O-acyltransferase 1 (GPT1, YBL011W, P32784); Glycerol-3-phosphate O-acyltransferase 2 (GPT2, YKR067W, P36148); Lysophospholipid acyltransferase (ALE1, YOR175C, Q08548); CDP-diacylglycerol--glycerol-3-phosphate 3-phosphatidyltransferase (PGS1, YCL004W, P25578); Phosphatidate cytidylyltransferase (CDS1, YBR029C, P38221); Cardiolipin synthase (CRD1, YDL142C, Q07560); Lipase 5 (TGL5, YOR081C, Q12043); Lipase 4 (TGL4, YKR089C, P36165); Phosphatidylglycerophosphatase GEP4, mitochondrial (GEP4, YHR100C, P38812); Taz1p (N1NWI7); Cld1p (N1P9W4); Mitochondrial distribution and morphology protein 35 (MDM35, YKL053C-A, O60200); Mitochondrial distribution and morphology protein 10 (MDM10, YAL010C, P18409); Maintenance of mitochondrial morphology protein 1 (MMM1, YLL006W, P41800); Mitochondrial distribution and morphology protein 34 (MDM34, YGL219C, P53083); Phosphatidate cytidylyltransferase, mitochondrial (TAM41, YGR046W, P53230); Protein UPS1, mitochondrial (UPS1, YLR193C, Q05776); Lysophosphatidic acid:oleoyl-CoA acyltransferase 1 (LOA1, YPR139C, Q06508); Mitochondrial distribution and morphology protein 12 (MDM12, YOL009C, Q92328)

Metabolites:
Coenzyme A; Glycerol 3-phosphate; Pyrophosphate; LPA(16:0/0:0); Cytidine triphosphate; Palmityl-CoA; Dihydroxyacetone phosphate; Cytidine monophosphate; NADPH; NADP; hexadec-2-enoyl-CoA; palmitoyl-CoA; hydron; water; phosphate; PA(16:0/16:1(9Z)); CL(12:0/14:1(9Z)/15:0/29:0); 1-MLCL(0:0/16:0/16:0/16:0); 2-MLCL(16:0/16:0/16:0/0:0); CDP-DG(12:0/14:1(9Z)); CDP-DG(15:0/29:0); PA(12:0/14:1(9Z)); PGP(16:0/16:0); PG(16:0/16:0); Glycerone phosphate

Reactions of these enzymes among the pathway's metabolites:
1. PA(12:0/14:1(9Z)) + Hydrogen Ion + Cytidine triphosphate => Pyrophosphate + CDP-DG(12:0/14:1(9Z)); enzyme: Phosphatidate cytidylyltransferase (CDS1), Phosphatidate cytidylyltransferase, mitochondrial (TAM41)
2. CDP-DG(12:0/14:1(9Z)) + Glycerol 3-phosphate => PGP(16:0/16:0) + Hydrogen Ion + Cytidine monophosphate; enzyme: CDP-diacylglycerol--glycerol-3-phosphate 3-phosphatidyltransferase (PGS1)
3. PGP(16:0/16:0) + water => phosphate + PG(16:0/16:0); enzyme: Phosphatidylglycerophosphatase GEP4, mitochondrial (GEP4)
4. PG(16:0/16:0) + CDP-DG(15:0/29:0) => Cytidine monophosphate + Hydrogen Ion + CL(12:0/14:1(9Z)/15:0/29:0); enzyme: Cardiolipin synthase (CRD1)
5. CL(12:0/14:1(9Z)/15:0/29:0) => 1-MLCL(0:0/16:0/16:0/16:0); enzyme: Cld1p (N1P9W4)
6. 2-MLCL(16:0/16:0/16:0/0:0) => CL(12:0/14:1(9Z)/15:0/29:0); enzyme: Taz1p (N1NWI7)